Transport in an organism or community that the file does not name
Subsystem of Vibrionaceae_NWS_MAG_00017_testmultiplegenomes (TheMEMOLab/SalmonMicrobialGenomeAtlas_SMGA), a genome-scale metabolic model of an organism or community that the file does not name. It holds 120 reactions and 143 genes.
The model file names no subsystems; reactions are grouped by the subsystem or pathway that their identifiers have in BiGG, VMH, KEGG or MetaCyc, so a group may be only a fragment of its pathway.

- Trehalose [extracellular space] + Phosphoenolpyruvate [cytosol] <=> Pyruvate [cytosol] + Alpha,alpha'-Trehalose 6-phosphate [cytosol]. trehalose transport via PEP Pyr PTS, encoded by Vibrionaceae_NWS_MAG_00017__testmultiplegenomes.RAST.CDS.3191.
- N-Acetyl-D-glucosamine [extracellular space] + Phosphoenolpyruvate [cytosol] <=> Pyruvate [cytosol] + N-Acetyl-D-glucosamine 6-phosphate [cytosol]. N Acetyl D glucosamine transport via PEP Pyr PTS, encoded by Vibrionaceae_NWS_MAG_00017__testmultiplegenomes.RAST.CDS.3191.
- Arbutin [extracellular space] + Phosphoenolpyruvate [cytosol] <=> Pyruvate [cytosol] + Arbutin 6-phosphate [cytosol]. arbutin transport via PEP Pyr PTS, encoded by Vibrionaceae_NWS_MAG_00017__testmultiplegenomes.RAST.CDS.3191.
- Cellobiose [extracellular space] + Phosphoenolpyruvate [cytosol] <=> Pyruvate [cytosol] + 6-Phospho-beta-D-glucosyl-(1,4)-D-glucose [cytosol]. cellobiose transport via PEP Pyr PTS, encoded by Vibrionaceae_NWS_MAG_00017__testmultiplegenomes.RAST.CDS.1233.
- D-Fructose [extracellular space] + Phosphoenolpyruvate [cytosol] <=> Pyruvate [cytosol] + D-Fructose 1-phosphate [cytosol]. D fructose transport via PEP Pyr PTS, encoded by Vibrionaceae_NWS_MAG_00017__testmultiplegenomes.RAST.CDS.3191.
- Galactitol [extracellular space] + Phosphoenolpyruvate [cytosol] <=> Pyruvate [cytosol] + Galactitol 1-phosphate [cytosol]. Galactitol transport via PEP Pyr PTS, encoded by Vibrionaceae_NWS_MAG_00017__testmultiplegenomes.RAST.CDS.3191.
- D-Glucosamine [extracellular space] + Phosphoenolpyruvate [cytosol] <=> Pyruvate [cytosol] + D-Glucosamine 6-phosphate [cytosol]. D glucosamine transport via PEP Pyr PTS, encoded by Vibrionaceae_NWS_MAG_00017__testmultiplegenomes.RAST.CDS.3191.
- Maltose [extracellular space] + Phosphoenolpyruvate [cytosol] <=> Pyruvate [cytosol] + Maltose 6'-phosphate [cytosol]. maltose transport via PEP Pyr PTS, encoded by Vibrionaceae_NWS_MAG_00017__testmultiplegenomes.RAST.CDS.3191.
- D-Mannose [extracellular space] + Phosphoenolpyruvate [cytosol] <=> Pyruvate [cytosol] + D-Mannose 6-phosphate [cytosol]. D mannose transport via PEP Pyr PTS, encoded by Vibrionaceae_NWS_MAG_00017__testmultiplegenomes.RAST.CDS.3191.
- D-Mannitol [extracellular space] + Phosphoenolpyruvate [cytosol] <=> Pyruvate [cytosol] + D-Mannitol 1-phosphate [cytosol]. mannitol transport via PEP Pyr PTS, encoded by Vibrionaceae_NWS_MAG_00017__testmultiplegenomes.RAST.CDS.3191.
- Salicin [extracellular space] + Phosphoenolpyruvate [cytosol] <=> Pyruvate [cytosol] + salc6p [cytosol]. salicin transport via PEP Pyr PTS, encoded by Vibrionaceae_NWS_MAG_00017__testmultiplegenomes.RAST.CDS.3191.
- Sucrose [extracellular space] + Phosphoenolpyruvate [cytosol] <=> Pyruvate [cytosol] + Sucrose 6-phosphate [cytosol]. sucrose transport via PEP Pyr PTS, encoded by Vibrionaceae_NWS_MAG_00017__testmultiplegenomes.RAST.CDS.3191.
- D-Sorbitol [extracellular space] + Phosphoenolpyruvate [cytosol] <=> Pyruvate [cytosol] + D-Sorbitol 6-phosphate [cytosol]. D sorbitol transport via PEP Pyr PTS periplasm, encoded by Vibrionaceae_NWS_MAG_00017__testmultiplegenomes.RAST.CDS.3191.
- ATP [cytosol] + H2O [cytosol] + Phosphate [extracellular space] => H+ [cytosol] + ADP [cytosol] + 2 Phosphate [cytosol]. phosphate transporting ATPase (EC 3.6.3.27, 3.A.1.7.-, 7.3.2.1), encoded by (Vibrionaceae_NWS_MAG_00017__testmultiplegenomes.RAST.CDS.2880 or Vibrionaceae_NWS_MAG_00017__testmultiplegenomes.RAST.CDS.1354) or (Vibrionaceae_NWS_MAG_00017__testmultiplegenomes.RAST.CDS.2085 or Vibrionaceae_NWS_MAG_00017__testmultiplegenomes.RAST.CDS.1355) or (Vibrionaceae_NWS_MAG_00017__testmultiplegenomes.RAST.CDS.2083 or Vibrionaceae_NWS_MAG_00017__testmultiplegenomes.RAST.CDS.1357) or (Vibrionaceae_NWS_MAG_00017__testmultiplegenomes.RAST.CDS.1356 or Vibrionaceae_NWS_MAG_00017__testmultiplegenomes.RAST.CDS.2084).
- ATP [cytosol] + H2O [cytosol] + Protoheme [extracellular space] => H+ [cytosol] + ADP [cytosol] + Phosphate [cytosol] + Protoheme [cytosol]. Heme transport via ABC system, encoded by Vibrionaceae_NWS_MAG_00017__testmultiplegenomes.RAST.CDS.3135 or Vibrionaceae_NWS_MAG_00017__testmultiplegenomes.RAST.CDS.3136 or Vibrionaceae_NWS_MAG_00017__testmultiplegenomes.RAST.CDS.3134.
- ATP [cytosol] + H2O [cytosol] + Zinc [extracellular space] => H+ [cytosol] + ADP [cytosol] + Phosphate [cytosol] + Zinc [cytosol]. zinc transport via ABC system (EC 3.A.1.15.-, 7.2.2.s), encoded by Vibrionaceae_NWS_MAG_00017__testmultiplegenomes.RAST.CDS.2975 or Vibrionaceae_NWS_MAG_00017__testmultiplegenomes.RAST.CDS.2973 or (Vibrionaceae_NWS_MAG_00017__testmultiplegenomes.RAST.CDS.1277 and Vibrionaceae_NWS_MAG_00017__testmultiplegenomes.RAST.CDS.2974).
- ATP [cytosol] + H2O [cytosol] + Sulfate [extracellular space] => H+ [cytosol] + ADP [cytosol] + Phosphate [cytosol] + Sulfate [cytosol]. sulfate transporting ATPase (EC 3.6.3.25), encoded by Vibrionaceae_NWS_MAG_00017__testmultiplegenomes.RAST.CDS.3187.
- H+ [extracellular space] + Sulfate [extracellular space] <=> H+ [cytosol] + Sulfate [cytosol]. sulfate transport in via proton symport (EC 2.A.53.-.-), encoded by Vibrionaceae_NWS_MAG_00017__testmultiplegenomes.RAST.CDS.425 or Vibrionaceae_NWS_MAG_00017__testmultiplegenomes.RAST.CDS.236 or Vibrionaceae_NWS_MAG_00017__testmultiplegenomes.RAST.CDS.2650 or Vibrionaceae_NWS_MAG_00017__testmultiplegenomes.RAST.CDS.426 or Vibrionaceae_NWS_MAG_00017__testmultiplegenomes.RAST.CDS.1948 or Vibrionaceae_NWS_MAG_00017__testmultiplegenomes.RAST.CDS.975 or Vibrionaceae_NWS_MAG_00017__testmultiplegenomes.RAST.CDS.1284.
- ATP [cytosol] + H2O [cytosol] + Putrescine [extracellular space] => H+ [cytosol] + ADP [cytosol] + Phosphate [cytosol] + Putrescine [cytosol]. putrescine transport via ABC system (EC 3.6.3.31), encoded by Vibrionaceae_NWS_MAG_00017__testmultiplegenomes.RAST.CDS.1767 or Vibrionaceae_NWS_MAG_00017__testmultiplegenomes.RAST.CDS.1766 or Vibrionaceae_NWS_MAG_00017__testmultiplegenomes.RAST.CDS.2173 or (Vibrionaceae_NWS_MAG_00017__testmultiplegenomes.RAST.CDS.1768 or Vibrionaceae_NWS_MAG_00017__testmultiplegenomes.RAST.CDS.2174).
- Putrescine [extracellular space] + Ornithine [cytosol] <=> Ornithine [extracellular space] + Putrescine [cytosol]. putrescineornithine antiporter periplasm, encoded by Vibrionaceae_NWS_MAG_00017__testmultiplegenomes.RAST.CDS.123 or Vibrionaceae_NWS_MAG_00017__testmultiplegenomes.RAST.CDS.2753 or Vibrionaceae_NWS_MAG_00017__testmultiplegenomes.RAST.CDS.245 or Vibrionaceae_NWS_MAG_00017__testmultiplegenomes.RAST.CDS.3086.
- L-Arginine [extracellular space] + Ornithine [cytosol] <=> Ornithine [extracellular space] + L-Arginine [cytosol]. arginineornithine antiporter periplasm, encoded by Vibrionaceae_NWS_MAG_00017__testmultiplegenomes.RAST.CDS.1045 or Vibrionaceae_NWS_MAG_00017__testmultiplegenomes.RAST.CDS.295 or Vibrionaceae_NWS_MAG_00017__testmultiplegenomes.RAST.CDS.2876.
- L-Arginine [extracellular space] + H+ [extracellular space] <=> H+ [cytosol] + L-Arginine [cytosol]. TRANS RXNBWI 115637cemaizeexpARG, encoded by unknown gene.
- ATP [cytosol] + H2O [cytosol] + Nickel [extracellular space] => H+ [cytosol] + ADP [cytosol] + Phosphate [cytosol] + Nickel [cytosol]. nickel transport via ABC system (EC 3.6.3.24, 7.2.2.i), encoded by Vibrionaceae_NWS_MAG_00017__testmultiplegenomes.RAST.CDS.3009 or Vibrionaceae_NWS_MAG_00017__testmultiplegenomes.RAST.CDS.3012 or (Vibrionaceae_NWS_MAG_00017__testmultiplegenomes.RAST.CDS.2600 or Vibrionaceae_NWS_MAG_00017__testmultiplegenomes.RAST.CDS.1228) or (Vibrionaceae_NWS_MAG_00017__testmultiplegenomes.RAST.CDS.779 or Vibrionaceae_NWS_MAG_00017__testmultiplegenomes.RAST.CDS.929 or Vibrionaceae_NWS_MAG_00017__testmultiplegenomes.RAST.CDS.3013).
- ATP [cytosol] + H2O [cytosol] + Thiamin [extracellular space] => H+ [cytosol] + ADP [cytosol] + Phosphate [cytosol] + Thiamin [cytosol]. thiamine transport via ABC system (EC 7.6.2.p), encoded by Vibrionaceae_NWS_MAG_00017__testmultiplegenomes.RAST.CDS.2075 and Vibrionaceae_NWS_MAG_00017__testmultiplegenomes.RAST.CDS.2073 and Vibrionaceae_NWS_MAG_00017__testmultiplegenomes.RAST.CDS.2074.
- H+ [extracellular space] + Thiamin [extracellular space] <=> H+ [cytosol] + Thiamin [cytosol]. Thiamine transporter, encoded by unknown gene.
- ATP [cytosol] + H2O [cytosol] + cbl3 [extracellular space] => H+ [cytosol] + ADP [cytosol] + Phosphate [cytosol] + cbl3 [cytosol]. Vitamin ABC transport, encoded by Vibrionaceae_NWS_MAG_00017__testmultiplegenomes.RAST.CDS.1409 or Vibrionaceae_NWS_MAG_00017__testmultiplegenomes.RAST.CDS.3100 or Vibrionaceae_NWS_MAG_00017__testmultiplegenomes.RAST.CDS.3099.
- ATP [cytosol] + H2O [cytosol] + Iron (Fe3+) [extracellular space] => H+ [cytosol] + ADP [cytosol] + Phosphate [cytosol] + Iron (Fe3+) [cytosol]. ATP phosphohydrolase ferric ion transporting (EC 3.6.3.30, 7.2.2.e), encoded by unknown gene.
- Deoxycytidine [extracellular space] + H+ [extracellular space] <=> H+ [cytosol] + Deoxycytidine [cytosol]. Transport of deoxycytidine extracellular, encoded by Vibrionaceae_NWS_MAG_00017__testmultiplegenomes.RAST.CDS.2482 or Vibrionaceae_NWS_MAG_00017__testmultiplegenomes.RAST.CDS.2259.
- 2 H+ [cytosol] + Sodium [extracellular space] <=> 2 H+ [extracellular space] + Sodium [cytosol]. TRANS RXNBWI 115525cemaizeexpNA plus, encoded by Vibrionaceae_NWS_MAG_00017__testmultiplegenomes.RAST.CDS.1763 or Vibrionaceae_NWS_MAG_00017__testmultiplegenomes.RAST.CDS.1721 or (Vibrionaceae_NWS_MAG_00017__testmultiplegenomes.RAST.CDS.583 or Vibrionaceae_NWS_MAG_00017__testmultiplegenomes.RAST.CDS.1072) or Vibrionaceae_NWS_MAG_00017__testmultiplegenomes.RAST.CDS.3123 or Vibrionaceae_NWS_MAG_00017__testmultiplegenomes.RAST.CDS.3123 or Vibrionaceae_NWS_MAG_00017__testmultiplegenomes.RAST.CDS.1113 or Vibrionaceae_NWS_MAG_00017__testmultiplegenomes.RAST.CDS.1249 or Vibrionaceae_NWS_MAG_00017__testmultiplegenomes.RAST.CDS.3136 or Vibrionaceae_NWS_MAG_00017__testmultiplegenomes.RAST.CDS.3134 or Vibrionaceae_NWS_MAG_00017__testmultiplegenomes.RAST.CDS.3135 or Vibrionaceae_NWS_MAG_00017__testmultiplegenomes.RAST.CDS.1552.
- L-Alanine [extracellular space] + Sodium [extracellular space] => L-Alanine [cytosol] + Sodium [cytosol]. Alanine Sodium symporter, encoded by Vibrionaceae_NWS_MAG_00017__testmultiplegenomes.RAST.CDS.648.
- L-Alanine [extracellular space] + H+ [extracellular space] <=> H+ [cytosol] + L-Alanine [cytosol]. TRANS RXNBWI 115637cemaizeexpL ALPHA ALANINE, encoded by Vibrionaceae_NWS_MAG_00017__testmultiplegenomes.RAST.CDS.648.
- L-Aspartate [extracellular space] + H+ [extracellular space] <=> H+ [cytosol] + L-Aspartate [cytosol]. TRANS RXNBWI 115637cemaizeexpL ASPARTATE, encoded by Vibrionaceae_NWS_MAG_00017__testmultiplegenomes.RAST.CDS.1076.
- D-Glucose [extracellular space] + Phosphoenolpyruvate [cytosol] => Pyruvate [cytosol] + D-Glucose 6-phosphate [cytosol]. D glucose transport via PEP Pyr PTS, encoded by Vibrionaceae_NWS_MAG_00017__testmultiplegenomes.RAST.CDS.3191 or Vibrionaceae_NWS_MAG_00017__testmultiplegenomes.RAST.CDS.3192 or Vibrionaceae_NWS_MAG_00017__testmultiplegenomes.RAST.CDS.2138 or Vibrionaceae_NWS_MAG_00017__testmultiplegenomes.RAST.CDS.3190 or Vibrionaceae_NWS_MAG_00017__testmultiplegenomes.RAST.CDS.2138.
- H+ [extracellular space] + L-Leucine [extracellular space] <=> H+ [cytosol] + L-Leucine [cytosol]. TRANS RXNBWI 115637cemaizeexpLEU, encoded by unknown gene.
- H+ [extracellular space] + L-Isoleucine [extracellular space] <=> H+ [cytosol] + L-Isoleucine [cytosol]. TRANS RXNBWI 115637cemaizeexpILE, encoded by unknown gene.
- Folate [extracellular space] + H+ [extracellular space] <=> H+ [cytosol] + Folate [cytosol]. folate transport via proton simport, encoded by unknown gene.
- H+ [extracellular space] + L-Histidine [extracellular space] <=> H+ [cytosol] + L-Histidine [cytosol]. TRANS RXNBWI 115637cemaizeexpHIS, encoded by unknown gene.
- H+ [extracellular space] + L-Threonine [extracellular space] <=> H+ [cytosol] + L-Threonine [cytosol]. TRANS RXNBWI 115637cemaizeexpTHR, encoded by unknown gene.
- H+ [extracellular space] + L-Tyrosine [extracellular space] <=> H+ [cytosol] + L-Tyrosine [cytosol]. TRANS RXNBWI 115637cemaizeexpTYR (EC 2.A.3.1.-), encoded by Vibrionaceae_NWS_MAG_00017__testmultiplegenomes.RAST.CDS.1472 or Vibrionaceae_NWS_MAG_00017__testmultiplegenomes.RAST.CDS.2684.
- H+ [extracellular space] + L-Phenylalanine [extracellular space] <=> H+ [cytosol] + L-Phenylalanine [cytosol]. TRANS RXNBWI 115637cemaizeexpPHE (EC 2.A.3.1.-), encoded by unknown gene.
- H+ [extracellular space] + L-Serine [extracellular space] <=> H+ [cytosol] + L-Serine [cytosol]. TRANS RXNBWI 115637cemaizeexpSER (EC 2.A.42.-.-), encoded by Vibrionaceae_NWS_MAG_00017__testmultiplegenomes.RAST.CDS.1466.
- H+ [extracellular space] + pnto_R [extracellular space] <=> H+ [cytosol] + pnto_R [cytosol]. Pantothenate reversible transport via proton symport, encoded by unknown gene.
- Nicotinate [extracellular space] <=> Nicotinate [cytosol]. Nicotinate transport Plasma membrane, encoded by unknown gene.
- H+ [cytosol] + Phosphate [cytosol] => H+ [extracellular space] + Phosphate [extracellular space]. Inorganic phosphate transporter (EC 2.A.20.-.-), encoded by Vibrionaceae_NWS_MAG_00017__testmultiplegenomes.RAST.CDS.2954.
- 3 Sodium [extracellular space] + Phosphate [extracellular space] => Phosphate [cytosol] + 3 Sodium [cytosol]. phosphate transport inout via three Na plus symporter (EC 2.A.58.-.-), encoded by Vibrionaceae_NWS_MAG_00017__testmultiplegenomes.RAST.CDS.1250.
- H2O [extracellular space] <=> H2O [cytosol]. TRANS RXNBWI 115401cemaizeexpOH, encoded by unknown gene.
- Ammonium [extracellular space] <=> Ammonium [cytosol]. TRANS RXN 173ce, encoded by Vibrionaceae_NWS_MAG_00017__testmultiplegenomes.RAST.CDS.2997 or Vibrionaceae_NWS_MAG_00017__testmultiplegenomes.RAST.CDS.2927.
- CO2 [extracellular space] <=> CO2 [cytosol]. CO2 transporter via diffusion, encoded by unknown gene.
- O2 [extracellular space] => O2 [cytosol]. TRANS RXNAVI 26568ce, encoded by unknown gene.
- D-Alanine [extracellular space] + H+ [extracellular space] <=> H+ [cytosol] + D-Alanine [cytosol]. D alanine transport via proton symport (EC 2.A.3.1.-), encoded by Vibrionaceae_NWS_MAG_00017__testmultiplegenomes.RAST.CDS.648.
- L-Arabinose [extracellular space] + H+ [extracellular space] <=> H+ [cytosol] + L-Arabinose [cytosol]. L arabinose transport via proton symport, encoded by Vibrionaceae_NWS_MAG_00017__testmultiplegenomes.RAST.CDS.1749.
- L-Asparagine [extracellular space] + H+ [extracellular space] <=> H+ [cytosol] + L-Asparagine [cytosol]. TRANS RXNBWI 115637cemaizeexpASN, encoded by unknown gene.
- H+ [extracellular space] + Calcium [cytosol] <=> H+ [cytosol] + Calcium [extracellular space]. calcium transport inout via proton antiporter (EC 2.A.19.-.-), encoded by Vibrionaceae_NWS_MAG_00017__testmultiplegenomes.RAST.CDS.1305 or Vibrionaceae_NWS_MAG_00017__testmultiplegenomes.RAST.CDS.1347.
- ATP [cytosol] + H2O [cytosol] + Cadmium [cytosol] => H+ [cytosol] + ADP [cytosol] + Phosphate [cytosol] + Cadmium [extracellular space]. Cadmium translocating P type ATPase (EC 3.6.3.3, 3.6.3.46, 3.A.3.-.-), encoded by Vibrionaceae_NWS_MAG_00017__testmultiplegenomes.RAST.CDS.2535 or Vibrionaceae_NWS_MAG_00017__testmultiplegenomes.RAST.CDS.2238 or Vibrionaceae_NWS_MAG_00017__testmultiplegenomes.RAST.CDS.2183 or Vibrionaceae_NWS_MAG_00017__testmultiplegenomes.RAST.CDS.1548.
- ATP [cytosol] + H2O [cytosol] + Cys Gly [extracellular space] => H+ [cytosol] + ADP [cytosol] + Phosphate [cytosol] + Cys Gly [cytosol]. oligopeptide transporting ATPase (EC 3.6.3.23, 3.A.1.5.-), encoded by Vibrionaceae_NWS_MAG_00017__testmultiplegenomes.RAST.CDS.928 or (Vibrionaceae_NWS_MAG_00017__testmultiplegenomes.RAST.CDS.778 or Vibrionaceae_NWS_MAG_00017__testmultiplegenomes.RAST.CDS.829) or (Vibrionaceae_NWS_MAG_00017__testmultiplegenomes.RAST.CDS.830 or Vibrionaceae_NWS_MAG_00017__testmultiplegenomes.RAST.CDS.2169).
- Fumarate [extracellular space] + H+ [extracellular space] <=> H+ [cytosol] + Fumarate [cytosol]. Transport of dicarboxylates extracellular (EC 2.A.56.-.-), encoded by Vibrionaceae_NWS_MAG_00017__testmultiplegenomes.RAST.CDS.2167 or Vibrionaceae_NWS_MAG_00017__testmultiplegenomes.RAST.CDS.313.
- D-Galactose [extracellular space] + H+ [extracellular space] <=> H+ [cytosol] + D-Galactose [cytosol]. D galactose transport in via proton symport, encoded by Vibrionaceae_NWS_MAG_00017__testmultiplegenomes.RAST.CDS.1749.
- Glycine betaine [extracellular space] + H+ [extracellular space] <=> H+ [cytosol] + Glycine betaine [cytosol]. Glycine betaine transport via proton symport reversible (EC 2.A.1.6.-), encoded by Vibrionaceae_NWS_MAG_00017__testmultiplegenomes.RAST.CDS.281 or Vibrionaceae_NWS_MAG_00017__testmultiplegenomes.RAST.CDS.2386.
- H+ [extracellular space] + L-Malate [extracellular space] <=> H+ [cytosol] + L-Malate [cytosol]. Maltose permease MAL31 (EC 2.A.56.-.-), encoded by Vibrionaceae_NWS_MAG_00017__testmultiplegenomes.RAST.CDS.313.
- H+ [extracellular space] + Manganese [extracellular space] => H+ [cytosol] + Manganese [cytosol]. manganese transport in via proton symport (EC 2.A.55.-.-), encoded by Vibrionaceae_NWS_MAG_00017__testmultiplegenomes.RAST.CDS.1200 or Vibrionaceae_NWS_MAG_00017__testmultiplegenomes.RAST.CDS.2510 or Vibrionaceae_NWS_MAG_00017__testmultiplegenomes.RAST.CDS.1478.
- H+ [extracellular space] + L-Proline [extracellular space] <=> H+ [cytosol] + L-Proline [cytosol]. TRANS RXNBWI 115637cemaizeexpPRO, encoded by unknown gene.
- H+ [extracellular space] + Riboflavin [extracellular space] <=> H+ [cytosol] + Riboflavin [cytosol]. riboflavin transport in via proton symport, encoded by unknown gene.
- H+ [extracellular space] + Succinate [extracellular space] <=> H+ [cytosol] + Succinate [cytosol]. Transport of succinate extracellular (EC 2.A.56.-.-), encoded by Vibrionaceae_NWS_MAG_00017__testmultiplegenomes.RAST.CDS.2167 or Vibrionaceae_NWS_MAG_00017__testmultiplegenomes.RAST.CDS.313.
- H+ [extracellular space] + L-Tryptophan [extracellular space] <=> H+ [cytosol] + L-Tryptophan [cytosol]. TRANS RXNBWI 115637cemaizeexpTRP (EC 2.A.3.1.-), encoded by unknown gene.
- Urea [extracellular space] <=> Urea [cytosol]. TRANS RXN4LZ 7041ce, encoded by Vibrionaceae_NWS_MAG_00017__testmultiplegenomes.RAST.CDS.1815 or Vibrionaceae_NWS_MAG_00017__testmultiplegenomes.RAST.CDS.155.
- H+ [extracellular space] + L-Valine [extracellular space] <=> H+ [cytosol] + L-Valine [cytosol]. TRANS RXNBWI 115637cemaizeexpVAL, encoded by unknown gene.
- H+ [extracellular space] + D-Xylose [extracellular space] <=> H+ [cytosol] + D-Xylose [cytosol]. D xylose transport in via proton symport, encoded by Vibrionaceae_NWS_MAG_00017__testmultiplegenomes.RAST.CDS.1749.
- H+ [extracellular space] + Putrescine [extracellular space] => H+ [cytosol] + Putrescine [cytosol]. Transport of putrescine extracellular, encoded by Vibrionaceae_NWS_MAG_00017__testmultiplegenomes.RAST.CDS.245 or Vibrionaceae_NWS_MAG_00017__testmultiplegenomes.RAST.CDS.3086 or Vibrionaceae_NWS_MAG_00017__testmultiplegenomes.RAST.CDS.2753 or Vibrionaceae_NWS_MAG_00017__testmultiplegenomes.RAST.CDS.123.
- ATP [cytosol] + H2O [cytosol] + Adenosylcobalamin [extracellular space] => H+ [cytosol] + ADP [cytosol] + Phosphate [cytosol] + Adenosylcobalamin [cytosol]. Adenosylcobalamin transport via ABC system periplasm (EC 3.6.3.33), encoded by Vibrionaceae_NWS_MAG_00017__testmultiplegenomes.RAST.CDS.3100 or Vibrionaceae_NWS_MAG_00017__testmultiplegenomes.RAST.CDS.1409 or Vibrionaceae_NWS_MAG_00017__testmultiplegenomes.RAST.CDS.3099.
- ATP [cytosol] + H2O [cytosol] + D-Alanyl-D-alanine [extracellular space] => H+ [cytosol] + ADP [cytosol] + Phosphate [cytosol] + D-Alanyl-D-alanine [cytosol]. D alanyl D alanine DalaDala transport via ABC system periplasm (EC 3.6.3.23), encoded by Vibrionaceae_NWS_MAG_00017__testmultiplegenomes.RAST.CDS.928 or (Vibrionaceae_NWS_MAG_00017__testmultiplegenomes.RAST.CDS.778 or Vibrionaceae_NWS_MAG_00017__testmultiplegenomes.RAST.CDS.829) or (Vibrionaceae_NWS_MAG_00017__testmultiplegenomes.RAST.CDS.830 or Vibrionaceae_NWS_MAG_00017__testmultiplegenomes.RAST.CDS.2169).
- ATP [cytosol] + H2O [cytosol] + Cob(I)alamin [extracellular space] => H+ [cytosol] + ADP [cytosol] + Phosphate [cytosol] + Cob(I)alamin [cytosol]. ABC 5 RXNcp (EC 3.6.3.33), encoded by Vibrionaceae_NWS_MAG_00017__testmultiplegenomes.RAST.CDS.3131 or Vibrionaceae_NWS_MAG_00017__testmultiplegenomes.RAST.CDS.1409 or Vibrionaceae_NWS_MAG_00017__testmultiplegenomes.RAST.CDS.3100 or Vibrionaceae_NWS_MAG_00017__testmultiplegenomes.RAST.CDS.3099.
- Choline [extracellular space] + H+ [extracellular space] <=> H+ [cytosol] + Choline [cytosol]. TRANS RXN 99cp, encoded by (Vibrionaceae_NWS_MAG_00017__testmultiplegenomes.RAST.CDS.1141 or Vibrionaceae_NWS_MAG_00017__testmultiplegenomes.RAST.CDS.351) or (Vibrionaceae_NWS_MAG_00017__testmultiplegenomes.RAST.CDS.281 or Vibrionaceae_NWS_MAG_00017__testmultiplegenomes.RAST.CDS.2386).
- H+ [cytosol] + 2 Chloride [extracellular space] <=> H+ [extracellular space] + 2 Chloride [cytosol]. Chlorideproton antiport, encoded by Vibrionaceae_NWS_MAG_00017__testmultiplegenomes.RAST.CDS.2583.
- Co2+ [cytosol] <=> Co2+ [extracellular space]. cobalt Co plus 2 transport via diffusion extracellular to periplasm, encoded by Vibrionaceae_NWS_MAG_00017__testmultiplegenomes.RAST.CDS.2838.
- L-Carnitine [extracellular space] + H+ [extracellular space] <=> H+ [cytosol] + L-Carnitine [cytosol]. L carnitine outward transport H plus antiport, encoded by Vibrionaceae_NWS_MAG_00017__testmultiplegenomes.RAST.CDS.281 or Vibrionaceae_NWS_MAG_00017__testmultiplegenomes.RAST.CDS.2386.
- Fe2+ [cytosol] <=> Fe2+ [extracellular space]. iron II transport via diffusion extracellular to periplasm, encoded by Vibrionaceae_NWS_MAG_00017__testmultiplegenomes.RAST.CDS.3090 or Vibrionaceae_NWS_MAG_00017__testmultiplegenomes.RAST.CDS.3153.
- Hydrogen [cytosol] <=> Hydrogen [extracellular space]. hydrogen transport via diffusion extracellular to periplasm, encoded by unknown gene.
- ATP [cytosol] + H2O [cytosol] + Mercury charged 2 [cytosol] => H+ [cytosol] + ADP [cytosol] + Phosphate [cytosol] + Mercury charged 2 [extracellular space]. Mercury Hg plus 2 ABC transporter periplasm, encoded by Vibrionaceae_NWS_MAG_00017__testmultiplegenomes.RAST.CDS.2535 or Vibrionaceae_NWS_MAG_00017__testmultiplegenomes.RAST.CDS.1548 or Vibrionaceae_NWS_MAG_00017__testmultiplegenomes.RAST.CDS.2183 or Vibrionaceae_NWS_MAG_00017__testmultiplegenomes.RAST.CDS.2238.
- 2 H+ [cytosol] + Hydrogen [cytosol] + Ubiquinone-8 [cytosol] => 2 H+ [extracellular space] + Ubiquinol-8 [cytosol]. hydrogenase ubiquinone 8 2 protons periplasm (EC 1.18.99.1), encoded by Vibrionaceae_NWS_MAG_00017__testmultiplegenomes.RAST.CDS.530 and Vibrionaceae_NWS_MAG_00017__testmultiplegenomes.RAST.CDS.531 and Vibrionaceae_NWS_MAG_00017__testmultiplegenomes.RAST.CDS.602 and (Vibrionaceae_NWS_MAG_00017__testmultiplegenomes.RAST.CDS.2433 or Vibrionaceae_NWS_MAG_00017__testmultiplegenomes.RAST.CDS.1352 or Vibrionaceae_NWS_MAG_00017__testmultiplegenomes.RAST.CDS.284) and Vibrionaceae_NWS_MAG_00017__testmultiplegenomes.RAST.CDS.207.
- 2 H+ [cytosol] + Nitrate [cytosol] + Ubiquinol-8 [cytosol] => H2O [cytosol] + 2 H+ [extracellular space] + Nitrite [cytosol] + Ubiquinone-8 [cytosol]. Nitrate reductase Ubiquinol 8 periplasm (EC 1.7.99.4), encoded by Vibrionaceae_NWS_MAG_00017__testmultiplegenomes.RAST.CDS.1374.
- 2 H+ [cytosol] + Nitrate [cytosol] + Menaquinol 8 [cytosol] => H2O [cytosol] + 2 H+ [extracellular space] + Nitrite [cytosol] + Menaquinone 8 [cytosol]. Nitrate reductase Menaquinol 8 periplasm, encoded by Vibrionaceae_NWS_MAG_00017__testmultiplegenomes.RAST.CDS.1374 or (Vibrionaceae_NWS_MAG_00017__testmultiplegenomes.RAST.CDS.1241 or Vibrionaceae_NWS_MAG_00017__testmultiplegenomes.RAST.CDS.1240).
- H+ [extracellular space] + Phenylpropanoate [extracellular space] <=> H+ [cytosol] + Phenylpropanoate [cytosol]. 3 phenylpropionate transport via proton symport reversible periplasm, encoded by Vibrionaceae_NWS_MAG_00017__testmultiplegenomes.RAST.CDS.2317.
- 2 H+ [extracellular space] + Nicotinamide adenine dinucleotide - reduced [cytosol] + Nicotinamide adenine dinucleotide phosphate [cytosol] => 2 H+ [cytosol] + Nicotinamide adenine dinucleotide [cytosol] + Nicotinamide adenine dinucleotide phosphate - reduced [cytosol]. NADP transhydrogenase periplasm (EC 1.6.1.1), encoded by Vibrionaceae_NWS_MAG_00017__testmultiplegenomes.RAST.CDS.201 or (Vibrionaceae_NWS_MAG_00017__testmultiplegenomes.RAST.CDS.200 or Vibrionaceae_NWS_MAG_00017__testmultiplegenomes.RAST.CDS.212) or Vibrionaceae_NWS_MAG_00017__testmultiplegenomes.RAST.CDS.201.
- H+ [extracellular space] + L-Methionine [extracellular space] <=> H+ [cytosol] + L-Methionine [cytosol]. TRANS RXNBWI 115637cemaizeexpMET, encoded by unknown gene.
- L-Glutamine [extracellular space] + H+ [extracellular space] <=> H+ [cytosol] + L-Glutamine [cytosol]. TRANS RXNBWI 115637cemaizeexpGLN, encoded by unknown gene.
- L-Cysteine [extracellular space] + H+ [extracellular space] <=> H+ [cytosol] + L-Cysteine [cytosol]. TRANS RXNBWI 115637cemaizeexpCYS, encoded by unknown gene.
- Biotin [extracellular space] + H+ [extracellular space] <=> H+ [cytosol] + Biotin [cytosol]. Biotin uptake, encoded by unknown gene.
- S-Adenosyl-L-methionine [extracellular space] + H+ [extracellular space] <=> H+ [cytosol] + S-Adenosyl-L-methionine [cytosol]. S adenosylmethionine permease SAM3, encoded by unknown gene.
- 6 H+ [cytosol] + 2 Ferrocytochrome c-553 [cytosol] + 0.5 O2 [cytosol] => H2O [cytosol] + 4 H+ [extracellular space] + 2 Ferricytochrome c-553 [cytosol]. cytochrome c oxidase H plus e 2 (EC 1.9.3.1), encoded by Vibrionaceae_NWS_MAG_00017__testmultiplegenomes.RAST.CDS.2102 and Vibrionaceae_NWS_MAG_00017__testmultiplegenomes.RAST.CDS.2099 and Vibrionaceae_NWS_MAG_00017__testmultiplegenomes.RAST.CDS.2100.
- L-Aspartate [extracellular space] + 3 H+ [extracellular space] => 3 H+ [cytosol] + L-Aspartate [cytosol]. L asparate transport via proton symport 3 H, encoded by Vibrionaceae_NWS_MAG_00017__testmultiplegenomes.RAST.CDS.313.
- 3 H+ [extracellular space] + Succinate [extracellular space] => 3 H+ [cytosol] + Succinate [cytosol]. Succintate transport via proton symport 3 H, encoded by Vibrionaceae_NWS_MAG_00017__testmultiplegenomes.RAST.CDS.313.
- H+ [extracellular space] + Octadecanoate (n-C18:0) [extracellular space] <=> H+ [cytosol] + Octadecanoate (n-C18:0) [cytosol]. Octadecanoate transport via proton symport, encoded by Vibrionaceae_NWS_MAG_00017__testmultiplegenomes.RAST.CDS.2014 or Vibrionaceae_NWS_MAG_00017__testmultiplegenomes.RAST.CDS.1591 or Vibrionaceae_NWS_MAG_00017__testmultiplegenomes.RAST.CDS.2013.
- H+ [extracellular space] + Hexadecanoate (n-C16:0) [extracellular space] <=> H+ [cytosol] + Hexadecanoate (n-C16:0) [cytosol]. Hexadecanoate transport via proton symport, encoded by Vibrionaceae_NWS_MAG_00017__testmultiplegenomes.RAST.CDS.2014 or Vibrionaceae_NWS_MAG_00017__testmultiplegenomes.RAST.CDS.2013 or Vibrionaceae_NWS_MAG_00017__testmultiplegenomes.RAST.CDS.1591.
- H+ [extracellular space] + Tetradecanoate (n-C14:0) [extracellular space] <=> H+ [cytosol] + Tetradecanoate (n-C14:0) [cytosol]. Tetradecanoate transport via proton symport, encoded by Vibrionaceae_NWS_MAG_00017__testmultiplegenomes.RAST.CDS.2014 or Vibrionaceae_NWS_MAG_00017__testmultiplegenomes.RAST.CDS.2013 or Vibrionaceae_NWS_MAG_00017__testmultiplegenomes.RAST.CDS.1591.
- ATP [cytosol] + H2O [cytosol] + Pb [cytosol] => H+ [cytosol] + ADP [cytosol] + Phosphate [cytosol] + Pb [extracellular space]. Lead Pb plus 2 ABC transporter, encoded by Vibrionaceae_NWS_MAG_00017__testmultiplegenomes.RAST.CDS.2535 or Vibrionaceae_NWS_MAG_00017__testmultiplegenomes.RAST.CDS.2183 or Vibrionaceae_NWS_MAG_00017__testmultiplegenomes.RAST.CDS.1548 or Vibrionaceae_NWS_MAG_00017__testmultiplegenomes.RAST.CDS.2238.
- Methane [extracellular space] <=> Methane [cytosol]. Methane Transport, encoded by unknown gene.
- Methanol [extracellular space] <=> Methanol [cytosol]. Methanol diffusion, encoded by unknown gene.
- H+ [cytosol] + Diphosphate [cytosol] => H+ [extracellular space] + Diphosphate [extracellular space]. phosphate ABC transporter permease protein, encoded by Vibrionaceae_NWS_MAG_00017__testmultiplegenomes.RAST.CDS.2954.
- Pyridoxal [extracellular space] <=> Pyridoxal [cytosol]. Pyridoxal transport, encoded by unknown gene.
- 3 H+ [extracellular space] + Nitrate [cytosol] + cytcr [cytosol] => H2O [cytosol] + Nitrite [cytosol] + cytcox [cytosol]. Nitrate reductase cytochrome c type 2 protons translocated, encoded by Vibrionaceae_NWS_MAG_00017__testmultiplegenomes.RAST.CDS.1242 or Vibrionaceae_NWS_MAG_00017__testmultiplegenomes.RAST.CDS.1374 or (Vibrionaceae_NWS_MAG_00017__testmultiplegenomes.RAST.CDS.1241 or Vibrionaceae_NWS_MAG_00017__testmultiplegenomes.RAST.CDS.1240).
- ATP [cytosol] + H2O [cytosol] + N,N'-diacetylchitobiose [extracellular space] => H+ [cytosol] + ADP [cytosol] + Phosphate [cytosol] + N,N'-diacetylchitobiose [cytosol]. ATP phosphohydrolase disaccharide importing (EC 3.6.3.18), encoded by Vibrionaceae_NWS_MAG_00017__testmultiplegenomes.RAST.CDS.387 or Vibrionaceae_NWS_MAG_00017__testmultiplegenomes.RAST.CDS.2578 or Vibrionaceae_NWS_MAG_00017__testmultiplegenomes.RAST.CDS.2577 or (Vibrionaceae_NWS_MAG_00017__testmultiplegenomes.RAST.CDS.2575 or Vibrionaceae_NWS_MAG_00017__testmultiplegenomes.RAST.CDS.386) or Vibrionaceae_NWS_MAG_00017__testmultiplegenomes.RAST.CDS.2576.
- ATP [cytosol] + H2O [cytosol] + Spermidine [extracellular space] => H+ [cytosol] + ADP [cytosol] + Phosphate [cytosol] + Spermidine [cytosol]. spermidine transport via ABC system (EC 3.6.3.31), encoded by Vibrionaceae_NWS_MAG_00017__testmultiplegenomes.RAST.CDS.1767 or Vibrionaceae_NWS_MAG_00017__testmultiplegenomes.RAST.CDS.1766 or Vibrionaceae_NWS_MAG_00017__testmultiplegenomes.RAST.CDS.2173 or (Vibrionaceae_NWS_MAG_00017__testmultiplegenomes.RAST.CDS.2174 or Vibrionaceae_NWS_MAG_00017__testmultiplegenomes.RAST.CDS.1768).
- H+ [extracellular space] + Spermidine [cytosol] <=> H+ [cytosol] + Spermidine [extracellular space]. spermidine transport in via proton antiport, encoded by unknown gene.
- Potassium [cytosol] => Potassium [extracellular space]. TRANS RXN 187ce (EC 1.A.1.-.-), encoded by Vibrionaceae_NWS_MAG_00017__testmultiplegenomes.RAST.CDS.1358.
- H+ [extracellular space] + Potassium [extracellular space] <=> H+ [cytosol] + Potassium [cytosol]. TRANS RXN 3ce (EC 2.A.37.-.-), encoded by Vibrionaceae_NWS_MAG_00017__testmultiplegenomes.RAST.CDS.1383 or Vibrionaceae_NWS_MAG_00017__testmultiplegenomes.RAST.CDS.3278 or (Vibrionaceae_NWS_MAG_00017__testmultiplegenomes.RAST.CDS.2007 or Vibrionaceae_NWS_MAG_00017__testmultiplegenomes.RAST.CDS.1382).
- H+ [extracellular space] + Potassium [cytosol] => H+ [cytosol] + Potassium [extracellular space]. TRANS RXNBWI 115525cemaizeexpK plus (EC 2.A.37.-.-), encoded by Vibrionaceae_NWS_MAG_00017__testmultiplegenomes.RAST.CDS.1504.
- H+ [cytosol] + L-Glutamate [cytosol] => L-Glutamate [extracellular space] + H+ [extracellular space]. TRANS RXNBWI 115637cemaizeexpGLT, encoded by Vibrionaceae_NWS_MAG_00017__testmultiplegenomes.RAST.CDS.1076.
- L-Glutamate [extracellular space] + Sodium [extracellular space] <=> L-Glutamate [cytosol] + Sodium [cytosol]. Na plus glutamate symport, encoded by Vibrionaceae_NWS_MAG_00017__testmultiplegenomes.RAST.CDS.70.
- L-Glutamate [extracellular space] + 4-Aminobutanoate [cytosol] <=> 4-Aminobutanoate [extracellular space] + L-Glutamate [cytosol]. TRANS RXN 261cp, encoded by Vibrionaceae_NWS_MAG_00017__testmultiplegenomes.RAST.CDS.1475.
- H+ [extracellular space] + L-Lysine [cytosol] <=> H+ [cytosol] + L-Lysine [extracellular space]. L lysine transport out via proton antiport reversible, encoded by unknown gene.
- H+ [extracellular space] + L-Lysine [extracellular space] + 1,5-Diaminopentane [cytosol] <=> H+ [cytosol] + 1,5-Diaminopentane [extracellular space] + L-Lysine [cytosol]. LysineCadaverine antiporter periplasm, encoded by Vibrionaceae_NWS_MAG_00017__testmultiplegenomes.RAST.CDS.3252 or Vibrionaceae_NWS_MAG_00017__testmultiplegenomes.RAST.CDS.3249.
- ATP [cytosol] + H2O [cytosol] + Copper [cytosol] => H+ [cytosol] + ADP [cytosol] + Phosphate [cytosol] + Copper [extracellular space]. Copper transporting ATPase (EC 3.6.3.-, 3.6.3.4, 3.A.3.-.-), encoded by Vibrionaceae_NWS_MAG_00017__testmultiplegenomes.RAST.CDS.2535 or Vibrionaceae_NWS_MAG_00017__testmultiplegenomes.RAST.CDS.3063 or Vibrionaceae_NWS_MAG_00017__testmultiplegenomes.RAST.CDS.2183 or Vibrionaceae_NWS_MAG_00017__testmultiplegenomes.RAST.CDS.1548 or Vibrionaceae_NWS_MAG_00017__testmultiplegenomes.RAST.CDS.2238.
- ATP [cytosol] + H2O [cytosol] + Copper [extracellular space] => H+ [cytosol] + ADP [cytosol] + Phosphate [cytosol] + Copper [cytosol]. Copper transport via ABC system, encoded by Vibrionaceae_NWS_MAG_00017__testmultiplegenomes.RAST.CDS.2183 or Vibrionaceae_NWS_MAG_00017__testmultiplegenomes.RAST.CDS.1548 or Vibrionaceae_NWS_MAG_00017__testmultiplegenomes.RAST.CDS.3063 or Vibrionaceae_NWS_MAG_00017__testmultiplegenomes.RAST.CDS.2238 or Vibrionaceae_NWS_MAG_00017__testmultiplegenomes.RAST.CDS.2535.
- Formate [extracellular space] + H+ [extracellular space] <=> H+ [cytosol] + Formate [cytosol]. formate transport in via proton symport, encoded by Vibrionaceae_NWS_MAG_00017__testmultiplegenomes.RAST.CDS.3094.
- 3 H+ [cytosol] + Formate [cytosol] + Ubiquinone-8 [cytosol] => 2 H+ [extracellular space] + CO2 [cytosol] + Ubiquinol-8 [cytosol]. formate dehydrogenase quinone 8 2 protons (EC 1.2.2.1), encoded by Vibrionaceae_NWS_MAG_00017__testmultiplegenomes.RAST.CDS.1725 or Vibrionaceae_NWS_MAG_00017__testmultiplegenomes.RAST.CDS.1724.
- Oxalate [extracellular space] + Formate [cytosol] <=> Formate [extracellular space] + Oxalate [cytosol]. TRANS RXN 213ce, encoded by Vibrionaceae_NWS_MAG_00017__testmultiplegenomes.RAST.CDS.71.
- H+ [cytosol] + Glycine [cytosol] => Glycine [extracellular space] + H+ [extracellular space]. TRANS RXNBWI 115637cemaizeexpGLY (EC 2.A.3.1.-), encoded by unknown gene.
- Glycine [extracellular space] + Sodium [extracellular space] <=> Glycine [cytosol] + Sodium [cytosol]. glycine transport in via sodium symport periplasm, encoded by Vibrionaceae_NWS_MAG_00017__testmultiplegenomes.RAST.CDS.3039.
- Magnesium [cytosol] <=> Magnesium [extracellular space]. TRANS RXN 141ce (EC 1.A.35.-.-), encoded by Vibrionaceae_NWS_MAG_00017__testmultiplegenomes.RAST.CDS.2838.
- ATP [cytosol] + H2O [cytosol] + Magnesium [extracellular space] => H+ [cytosol] + ADP [cytosol] + Phosphate [cytosol] + Magnesium [cytosol]. Mg2 plus importing ATPase (EC 3.6.3.2, 7.2.2.m), encoded by unknown gene.

Genes: Vibrionaceae_NWS_MAG_00017__testmultiplegenomes.RAST.CDS.3191, Vibrionaceae_NWS_MAG_00017__testmultiplegenomes.RAST.CDS.2880, Vibrionaceae_NWS_MAG_00017__testmultiplegenomes.RAST.CDS.1354, Vibrionaceae_NWS_MAG_00017__testmultiplegenomes.RAST.CDS.2085, Vibrionaceae_NWS_MAG_00017__testmultiplegenomes.RAST.CDS.1355, Vibrionaceae_NWS_MAG_00017__testmultiplegenomes.RAST.CDS.2083, Vibrionaceae_NWS_MAG_00017__testmultiplegenomes.RAST.CDS.1357, Vibrionaceae_NWS_MAG_00017__testmultiplegenomes.RAST.CDS.1356, Vibrionaceae_NWS_MAG_00017__testmultiplegenomes.RAST.CDS.2084, Vibrionaceae_NWS_MAG_00017__testmultiplegenomes.RAST.CDS.3135, Vibrionaceae_NWS_MAG_00017__testmultiplegenomes.RAST.CDS.3136, Vibrionaceae_NWS_MAG_00017__testmultiplegenomes.RAST.CDS.3134, Vibrionaceae_NWS_MAG_00017__testmultiplegenomes.RAST.CDS.2975, Vibrionaceae_NWS_MAG_00017__testmultiplegenomes.RAST.CDS.2973, Vibrionaceae_NWS_MAG_00017__testmultiplegenomes.RAST.CDS.1277, Vibrionaceae_NWS_MAG_00017__testmultiplegenomes.RAST.CDS.2974, Vibrionaceae_NWS_MAG_00017__testmultiplegenomes.RAST.CDS.3187, Vibrionaceae_NWS_MAG_00017__testmultiplegenomes.RAST.CDS.1767, Vibrionaceae_NWS_MAG_00017__testmultiplegenomes.RAST.CDS.1766, Vibrionaceae_NWS_MAG_00017__testmultiplegenomes.RAST.CDS.2173, Vibrionaceae_NWS_MAG_00017__testmultiplegenomes.RAST.CDS.1768, Vibrionaceae_NWS_MAG_00017__testmultiplegenomes.RAST.CDS.2174, Vibrionaceae_NWS_MAG_00017__testmultiplegenomes.RAST.CDS.3009, Vibrionaceae_NWS_MAG_00017__testmultiplegenomes.RAST.CDS.3012, Vibrionaceae_NWS_MAG_00017__testmultiplegenomes.RAST.CDS.2600, Vibrionaceae_NWS_MAG_00017__testmultiplegenomes.RAST.CDS.1228, Vibrionaceae_NWS_MAG_00017__testmultiplegenomes.RAST.CDS.779, Vibrionaceae_NWS_MAG_00017__testmultiplegenomes.RAST.CDS.929, Vibrionaceae_NWS_MAG_00017__testmultiplegenomes.RAST.CDS.3013, Vibrionaceae_NWS_MAG_00017__testmultiplegenomes.RAST.CDS.2075, Vibrionaceae_NWS_MAG_00017__testmultiplegenomes.RAST.CDS.2073, Vibrionaceae_NWS_MAG_00017__testmultiplegenomes.RAST.CDS.2074, Vibrionaceae_NWS_MAG_00017__testmultiplegenomes.RAST.CDS.1409, Vibrionaceae_NWS_MAG_00017__testmultiplegenomes.RAST.CDS.3100, Vibrionaceae_NWS_MAG_00017__testmultiplegenomes.RAST.CDS.3099, Vibrionaceae_NWS_MAG_00017__testmultiplegenomes.RAST.CDS.2482, Vibrionaceae_NWS_MAG_00017__testmultiplegenomes.RAST.CDS.2259, Vibrionaceae_NWS_MAG_00017__testmultiplegenomes.RAST.CDS.1358, Vibrionaceae_NWS_MAG_00017__testmultiplegenomes.RAST.CDS.1763, Vibrionaceae_NWS_MAG_00017__testmultiplegenomes.RAST.CDS.1721, Vibrionaceae_NWS_MAG_00017__testmultiplegenomes.RAST.CDS.583, Vibrionaceae_NWS_MAG_00017__testmultiplegenomes.RAST.CDS.1072, Vibrionaceae_NWS_MAG_00017__testmultiplegenomes.RAST.CDS.3123, Vibrionaceae_NWS_MAG_00017__testmultiplegenomes.RAST.CDS.1113, Vibrionaceae_NWS_MAG_00017__testmultiplegenomes.RAST.CDS.1249, Vibrionaceae_NWS_MAG_00017__testmultiplegenomes.RAST.CDS.1552, Vibrionaceae_NWS_MAG_00017__testmultiplegenomes.RAST.CDS.648, Vibrionaceae_NWS_MAG_00017__testmultiplegenomes.RAST.CDS.1076, Vibrionaceae_NWS_MAG_00017__testmultiplegenomes.RAST.CDS.3192, Vibrionaceae_NWS_MAG_00017__testmultiplegenomes.RAST.CDS.2138, Vibrionaceae_NWS_MAG_00017__testmultiplegenomes.RAST.CDS.3190, Vibrionaceae_NWS_MAG_00017__testmultiplegenomes.RAST.CDS.70, Vibrionaceae_NWS_MAG_00017__testmultiplegenomes.RAST.CDS.1472, Vibrionaceae_NWS_MAG_00017__testmultiplegenomes.RAST.CDS.2684, Vibrionaceae_NWS_MAG_00017__testmultiplegenomes.RAST.CDS.1466, Vibrionaceae_NWS_MAG_00017__testmultiplegenomes.RAST.CDS.2954, Vibrionaceae_NWS_MAG_00017__testmultiplegenomes.RAST.CDS.1250, Vibrionaceae_NWS_MAG_00017__testmultiplegenomes.RAST.CDS.2997, Vibrionaceae_NWS_MAG_00017__testmultiplegenomes.RAST.CDS.2927, Vibrionaceae_NWS_MAG_00017__testmultiplegenomes.RAST.CDS.1749, Vibrionaceae_NWS_MAG_00017__testmultiplegenomes.RAST.CDS.1305, Vibrionaceae_NWS_MAG_00017__testmultiplegenomes.RAST.CDS.1347, Vibrionaceae_NWS_MAG_00017__testmultiplegenomes.RAST.CDS.2535, Vibrionaceae_NWS_MAG_00017__testmultiplegenomes.RAST.CDS.2238, Vibrionaceae_NWS_MAG_00017__testmultiplegenomes.RAST.CDS.2183, Vibrionaceae_NWS_MAG_00017__testmultiplegenomes.RAST.CDS.1548, Vibrionaceae_NWS_MAG_00017__testmultiplegenomes.RAST.CDS.1233, Vibrionaceae_NWS_MAG_00017__testmultiplegenomes.RAST.CDS.3063, Vibrionaceae_NWS_MAG_00017__testmultiplegenomes.RAST.CDS.928, Vibrionaceae_NWS_MAG_00017__testmultiplegenomes.RAST.CDS.778, Vibrionaceae_NWS_MAG_00017__testmultiplegenomes.RAST.CDS.829, Vibrionaceae_NWS_MAG_00017__testmultiplegenomes.RAST.CDS.830, Vibrionaceae_NWS_MAG_00017__testmultiplegenomes.RAST.CDS.2169, Vibrionaceae_NWS_MAG_00017__testmultiplegenomes.RAST.CDS.3094, Vibrionaceae_NWS_MAG_00017__testmultiplegenomes.RAST.CDS.2167, Vibrionaceae_NWS_MAG_00017__testmultiplegenomes.RAST.CDS.313, Vibrionaceae_NWS_MAG_00017__testmultiplegenomes.RAST.CDS.281, Vibrionaceae_NWS_MAG_00017__testmultiplegenomes.RAST.CDS.2386, Vibrionaceae_NWS_MAG_00017__testmultiplegenomes.RAST.CDS.1383, Vibrionaceae_NWS_MAG_00017__testmultiplegenomes.RAST.CDS.3278, Vibrionaceae_NWS_MAG_00017__testmultiplegenomes.RAST.CDS.2007, Vibrionaceae_NWS_MAG_00017__testmultiplegenomes.RAST.CDS.1382, Vibrionaceae_NWS_MAG_00017__testmultiplegenomes.RAST.CDS.1504, Vibrionaceae_NWS_MAG_00017__testmultiplegenomes.RAST.CDS.2838, Vibrionaceae_NWS_MAG_00017__testmultiplegenomes.RAST.CDS.1200, Vibrionaceae_NWS_MAG_00017__testmultiplegenomes.RAST.CDS.2510, Vibrionaceae_NWS_MAG_00017__testmultiplegenomes.RAST.CDS.1478, Vibrionaceae_NWS_MAG_00017__testmultiplegenomes.RAST.CDS.425, Vibrionaceae_NWS_MAG_00017__testmultiplegenomes.RAST.CDS.236, Vibrionaceae_NWS_MAG_00017__testmultiplegenomes.RAST.CDS.2650, Vibrionaceae_NWS_MAG_00017__testmultiplegenomes.RAST.CDS.426, Vibrionaceae_NWS_MAG_00017__testmultiplegenomes.RAST.CDS.1948, Vibrionaceae_NWS_MAG_00017__testmultiplegenomes.RAST.CDS.975, Vibrionaceae_NWS_MAG_00017__testmultiplegenomes.RAST.CDS.1284, Vibrionaceae_NWS_MAG_00017__testmultiplegenomes.RAST.CDS.1815, Vibrionaceae_NWS_MAG_00017__testmultiplegenomes.RAST.CDS.155, Vibrionaceae_NWS_MAG_00017__testmultiplegenomes.RAST.CDS.245, Vibrionaceae_NWS_MAG_00017__testmultiplegenomes.RAST.CDS.3086, Vibrionaceae_NWS_MAG_00017__testmultiplegenomes.RAST.CDS.2753, Vibrionaceae_NWS_MAG_00017__testmultiplegenomes.RAST.CDS.123, Vibrionaceae_NWS_MAG_00017__testmultiplegenomes.RAST.CDS.1045, Vibrionaceae_NWS_MAG_00017__testmultiplegenomes.RAST.CDS.295, Vibrionaceae_NWS_MAG_00017__testmultiplegenomes.RAST.CDS.2876, Vibrionaceae_NWS_MAG_00017__testmultiplegenomes.RAST.CDS.3252, Vibrionaceae_NWS_MAG_00017__testmultiplegenomes.RAST.CDS.3249, Vibrionaceae_NWS_MAG_00017__testmultiplegenomes.RAST.CDS.3131, Vibrionaceae_NWS_MAG_00017__testmultiplegenomes.RAST.CDS.1141, Vibrionaceae_NWS_MAG_00017__testmultiplegenomes.RAST.CDS.351, Vibrionaceae_NWS_MAG_00017__testmultiplegenomes.RAST.CDS.2583, Vibrionaceae_NWS_MAG_00017__testmultiplegenomes.RAST.CDS.3090, Vibrionaceae_NWS_MAG_00017__testmultiplegenomes.RAST.CDS.3153, Vibrionaceae_NWS_MAG_00017__testmultiplegenomes.RAST.CDS.1475, Vibrionaceae_NWS_MAG_00017__testmultiplegenomes.RAST.CDS.3039, Vibrionaceae_NWS_MAG_00017__testmultiplegenomes.RAST.CDS.530, Vibrionaceae_NWS_MAG_00017__testmultiplegenomes.RAST.CDS.531, Vibrionaceae_NWS_MAG_00017__testmultiplegenomes.RAST.CDS.602, Vibrionaceae_NWS_MAG_00017__testmultiplegenomes.RAST.CDS.2433, Vibrionaceae_NWS_MAG_00017__testmultiplegenomes.RAST.CDS.1352, Vibrionaceae_NWS_MAG_00017__testmultiplegenomes.RAST.CDS.284, Vibrionaceae_NWS_MAG_00017__testmultiplegenomes.RAST.CDS.207, Vibrionaceae_NWS_MAG_00017__testmultiplegenomes.RAST.CDS.1374, Vibrionaceae_NWS_MAG_00017__testmultiplegenomes.RAST.CDS.1241, Vibrionaceae_NWS_MAG_00017__testmultiplegenomes.RAST.CDS.1240, Vibrionaceae_NWS_MAG_00017__testmultiplegenomes.RAST.CDS.2317, Vibrionaceae_NWS_MAG_00017__testmultiplegenomes.RAST.CDS.201, Vibrionaceae_NWS_MAG_00017__testmultiplegenomes.RAST.CDS.200, Vibrionaceae_NWS_MAG_00017__testmultiplegenomes.RAST.CDS.212, Vibrionaceae_NWS_MAG_00017__testmultiplegenomes.RAST.CDS.2102, Vibrionaceae_NWS_MAG_00017__testmultiplegenomes.RAST.CDS.2099, Vibrionaceae_NWS_MAG_00017__testmultiplegenomes.RAST.CDS.2100, Vibrionaceae_NWS_MAG_00017__testmultiplegenomes.RAST.CDS.1725, Vibrionaceae_NWS_MAG_00017__testmultiplegenomes.RAST.CDS.1724, Vibrionaceae_NWS_MAG_00017__testmultiplegenomes.RAST.CDS.2014, Vibrionaceae_NWS_MAG_00017__testmultiplegenomes.RAST.CDS.1591, Vibrionaceae_NWS_MAG_00017__testmultiplegenomes.RAST.CDS.2013, Vibrionaceae_NWS_MAG_00017__testmultiplegenomes.RAST.CDS.1242, Vibrionaceae_NWS_MAG_00017__testmultiplegenomes.RAST.CDS.387, Vibrionaceae_NWS_MAG_00017__testmultiplegenomes.RAST.CDS.2578, Vibrionaceae_NWS_MAG_00017__testmultiplegenomes.RAST.CDS.2577, Vibrionaceae_NWS_MAG_00017__testmultiplegenomes.RAST.CDS.2575, Vibrionaceae_NWS_MAG_00017__testmultiplegenomes.RAST.CDS.386, Vibrionaceae_NWS_MAG_00017__testmultiplegenomes.RAST.CDS.2576, Vibrionaceae_NWS_MAG_00017__testmultiplegenomes.RAST.CDS.71